A KEGG organism pathway
Organism: Streptomyces sp. 71268 (Prokaryotes > Bacteria > Actinomycetota > Streptomyces)
Genes are placed on KEGG's reference pathway by orthology. The organism may not use every step.
Only part of this genome's gene assignments is listed here.

Reactions:
- D-Glucose 1-phosphate => UDP-glucose. UTP + D-Glucose 1-phosphate <=> Diphosphate + UDP-glucose (R00289, EC 2.7.7.9). Catalysed by UTP--glucose-1-phosphate uridylyltransferase: galU (OYE22_12085).
- D-Ribulose 5-phosphate <=> D-Xylulose 5-phosphate (R01529, EC 5.1.3.1). Catalysed by ribulose-phosphate 3-epimerase: rpe (OYE22_03705).

This pathway is Pentose and glucuronate interconversions - Streptomyces sp. 71268.
KEGG pathway strz00040
Class: Metabolism > Carbohydrate metabolism
